Reactions with no subsystem in Barnesiella intestinihominis YIT 11860 (part 5 of 12)
Subsystem of communityA_742726_3_modelXA_525362_3_model (LuisSoares/MMinte), a genome-scale metabolic model of Barnesiella intestinihominis YIT 11860. It holds 1993 reactions and 1149 genes.

645. CDP diacylglycerol synthetase n C18 1 (modelA_rxn08312_c0)
   CTP + 1 2 dioctadec 11 enoyl sn glycerol 3 phosphate ⇌ PPi + H + CDP 1 2 dioctadec 11 enoylglycerol  (cytosol_0)
   Genes: fig|742726.3.peg.2157

646. Phosphatidylserine syntase n C18 1 (modelA_rxn09211_c0)
   L Serine + CDP 1 2 dioctadec 11 enoylglycerol → CMP + 2 H + phosphatidylserine dioctadec 11 enoyl  (cytosol_0)
   Genes: fig|742726.3.peg.501

647. Phosphatidylserine decarboxylase n C18 1 (modelA_rxn09203_c0)
   2 H + phosphatidylserine dioctadec 11 enoyl ⇌ CO2 + phosphatidylethanolamine dioctadec 11 enoyl  (cytosol_0)
   Genes: fig|742726.3.peg.500

648. CDP diacylglycerol synthetase n C16 0 (modelA_rxn08309_c0)
   CTP + 1 2 dihexadecanoyl sn glycerol 3 phosphate ⇌ PPi + H + CDP 1 2 dihexadecanoylglycerol  (cytosol_0)
   Genes: fig|742726.3.peg.2157

649. Phosphatidylserine syntase n C16 0 (modelA_rxn09208_c0)
   L Serine + CDP 1 2 dihexadecanoylglycerol → CMP + 2 H + phosphatidylserine dihexadecanoyl  (cytosol_0)
   Genes: fig|742726.3.peg.501

650. Phosphatidylserine decarboxylase n C16 0 (modelA_rxn09200_c0)
   2 H + phosphatidylserine dihexadecanoyl ⇌ CO2 + phosphatidylethanolamine dihexadecanoyl  (cytosol_0)
   Genes: fig|742726.3.peg.500

651. isopentadecanoyl phosphatidate cytidylyltransferase (modelA_rxn10223_c0)
   CTP + 1 2 diisopentadecanoyl sn glycerol 3 phosphate ⇌ PPi + H + CDP 1 2 diisopentadecanoylglycerol  (cytosol_0)
   Genes: fig|742726.3.peg.2157

652. isopentadecanoyl CDPdiacylglycerol serine O phosphatidyltransferase (modelA_rxn10229_c0)
   L Serine + CDP 1 2 diisopentadecanoylglycerol → CMP + 2 H + Diisopentadecanoylphosphatidylserine  (cytosol_0)
   Genes: fig|742726.3.peg.501

653. isopentadecanoyl phosphatidylserine decarboxylase (modelA_rxn10235_c0)
   2 H + Diisopentadecanoylphosphatidylserine ⇌ CO2 + Diisopentadecanoylphosphatidylethanolamine  (cytosol_0)
   Genes: fig|742726.3.peg.500

654. CDP diacylglycerol synthetase n C14 0 (modelA_rxn08307_c0)
   CTP + 1 2 ditetradecanoyl sn glycerol 3 phosphate ⇌ PPi + H + CDP 1 2 ditetradecanoylglycerol  (cytosol_0)
   Genes: fig|742726.3.peg.2157

655. Phosphatidylserine syntase n C14 0 (modelA_rxn09206_c0)
   L Serine + CDP 1 2 ditetradecanoylglycerol → CMP + 2 H + phosphatidylserine ditetradecanoyl  (cytosol_0)
   Genes: fig|742726.3.peg.501

656. Phosphatidylserine decarboxylase n C14 0 (modelA_rxn09198_c0)
   2 H + phosphatidylserine ditetradecanoyl ⇌ CO2 + phosphatidylethanolamine ditetradecanoyl  (cytosol_0)
   Genes: fig|742726.3.peg.500

657. L Glutamine amidohydrolase (modelA_rxn00189_c0)
   H2O + L Glutamine → NH3 + L Glutamate  (cytosol_0)
   Genes: (RefSeq.742726.3.ADLE01000001.CDS.323948.324910.fwd or (fig|742726.3.peg.314)) or (fig|742726.3.peg.1359)

658. hydrogen carbonate L glutamine amido ligase ADP forming carbamate phosphorylating (modelA_rxn00414_c0)
   H2O + 2 ATP + L Glutamine + H2CO3 → 2 ADP + Phosphate + L Glutamate + 2 H + Carbamoylphosphate  (cytosol_0)
   Genes: (fig|742726.3.peg.1689) and (fig|742726.3.peg.1690)

659. Carbamoyl phosphate oxamate carbamoyltransferase (modelA_rxn02104_c0)
   Carbamoylphosphate + Oxamate ⇌ Phosphate + Oxalurate  (cytosol_0)
   Genes: RefSeq.742726.3.ADLE01000016.CDS.72099.73052.fwd or (fig|742726.3.peg.2541)

660. Carbon dioxide ammonia ligase ADP forming carbamate phosphorylating (modelA_rxn00113_c0)
   H2O + 2 ATP + CO2 + NH3 ⇌ 2 ADP + Phosphate + 3 H + Carbamoylphosphate  (cytosol_0)
   Genes: RefSeq.742726.3.ADLE01000008.CDS.27428.29029.fwd or (fig|742726.3.peg.1061)

661. carbamoyl phosphate N2 acetyl L ornithine carbamoyltransferase (modelA_rxn05012_c0)
   Carbamoylphosphate + N Acetylornithine → Phosphate + H + N Acetyl L citrulline  (cytosol_0)
   Genes: (RefSeq.742726.3.ADLE01000016.CDS.72099.73052.fwd or (fig|742726.3.peg.2541)) or (fig|742726.3.peg.671)

662. L glutamine D fructose 6 phosphate isomerase deaminating (modelA_rxn00555_c0)
   L Glutamine + D fructose 6 phosphate → L Glutamate + D Glucosamine phosphate  (cytosol_0)
   Genes: unknown gene

663. D glucosamine 6 phosphate aminohydrolase ketol isomerizing (modelA_rxn00552_c0)
   H2O + D Glucosamine phosphate → NH3 + D fructose 6 phosphate  (cytosol_0)
   Genes: (fig|742726.3.peg.2705) or RefSeq.742726.3.ADLE01000018.CDS.52519.53328.fwd or (fig|742726.3.peg.2704) or RefSeq.742726.3.ADLE01000018.CDS.50357.52339.rev

664. D mannose 6 phosphate aldose ketose isomerase (modelA_rxn00559_c0)
   D mannose 6 phosphate ⇌ D fructose 6 phosphate  (cytosol_0)
   Genes: (fig|742726.3.peg.1585) or (RefSeq.742726.3.ADLE01000009.CDS.68357.69331.fwd or (fig|742726.3.peg.1164))

665. D glucose 6 phosphate aldose ketose isomerase (modelA_rxn00558_c0)
   D glucose 6 phosphate ⇌ D fructose 6 phosphate  (cytosol_0)
   Genes: RefSeq.742726.3.ADLE01000001.CDS.772878.774221.fwd or (fig|742726.3.peg.693)

666. beta D fructose 2 6 bisphosphate 2 phosphohydrolase (modelA_rxn00550_c0)
   H2O + D Fructose 2 6 bisphosphate ⇌ Phosphate + 2 H + D fructose 6 phosphate  (cytosol_0)
   Genes: (fig|742726.3.peg.2310) or (fig|742726.3.peg.2311)

667. D Glucosamine 1 phosphate 1 6 phosphomutase (modelA_rxn01485_c0)
   D Glucosamine1 phosphate ⇌ D Glucosamine phosphate  (cytosol_0)
   Genes: (fig|742726.3.peg.1602) or RefSeq.742726.3.ADLE01000009.CDS.86396.87787.fwd

668. S 2 Aceto 2 hydroxybutanoate pyruvate lyase carboxylating (modelA_rxn03194_c0)
   2 Oxobutyrate + 2 Hydroxyethyl ThPP ⇌ TPP + 2 Aceto 2 hydroxybutanoate  (cytosol_0)
   Genes: (fig|742726.3.peg.1067) and (fig|742726.3.peg.1066)

669. S 2 Aceto 2 hydroxybutanoate NADP oxidoreductase isomerizing (modelA_rxn03436_c0)
   2 Aceto 2 hydroxybutanoate ⇌ R 3 Hydroxy 3 methyl 2 oxopentanoate  (cytosol_0)
   Genes: (RefSeq.742726.3.ADLE01000008.CDS.31131.32177.rev or (fig|742726.3.peg.1064)) or (RefSeq.742726.3.ADLE01000008.CDS.31131.32177.rev or (fig|742726.3.peg.1064))

670. 2 3 Dihydroxy 3 methylpentanoate NADP oxidoreductase isomerizing (modelA_rxn03435_c0)
   NADP + 2 3 Dihydroxy 3 methylvalerate ⇌ NADPH + H + R 3 Hydroxy 3 methyl 2 oxopentanoate  (cytosol_0)
   Genes: (RefSeq.742726.3.ADLE01000008.CDS.31131.32177.rev or (fig|742726.3.peg.1064)) or (RefSeq.742726.3.ADLE01000008.CDS.31131.32177.rev or (fig|742726.3.peg.1064))

671. L Rhamnulose 1 phosphate lactaldehyde lyase (modelA_rxn01621_c0)
   L Rhamnulose 1 phosphate ⇌ Glycerone phosphate + L Lactaldehyde  (cytosol_0)
   Genes: (fig|742726.3.peg.988) or RefSeq.742726.3.ADLE01000007.CDS.182728.183528.rev

672. D Glyceraldehyde NAD oxidoreductase (modelA_rxn01286_c0)
   H2O + NAD + D Glyceraldehyde → NADH + 2 H + Glycerate  (cytosol_0)
   Genes: fig|742726.3.peg.1879

673. CMP 3 deoxy D manno oct 2 ulosonate lipid IVA 3 deoxy D manno oct 2 ulosonate transferase (modelA_rxn03182_c0)
   CMP KDO + Lipid IVA ⇌ CMP + H + KDO lipid IVA  (cytosol_0)
   Genes: fig|742726.3.peg.2191

674. 3alpha 7alpha 12alpha trihydroxy 5beta cholanoyl CoA propanoyl CoA C acyltransferase (modelA_rxn02639_c0)
   Propionyl CoA + Choloyl CoA ⇌ CoA + 3alpha 7alpha 12alpha Trihydroxy 5beta 24 oxocholestanoyl CoA  (cytosol_0)
   Genes: (fig|742726.3.peg.2638) or (fig|742726.3.peg.969)

675. propanoyl CoA phosphate propanoyltransferase (modelA_rxn00670_c0)
   Phosphate + Propionyl CoA ⇌ CoA + Propionyl phosphate  (cytosol_0)
   Genes: (fig|742726.3.peg.2220) or RefSeq.742726.3.ADLE01000015.CDS.71319.72326.fwd

676. ATP propanoate phosphotransferase (modelA_rxn00985_c0)
   ATP + Propionate ⇌ ADP + Propionyl phosphate  (cytosol_0)
   Genes: RefSeq.742726.3.ADLE01000015.CDS.72343.73551.fwd or (fig|742726.3.peg.2221)

677. Propanoyl CoA acetyl CoA C acyltransferase (modelA_rxn14138_c0)
   Propionyl CoA + Chenodeoxycholoyl CoA ⇌ CoA + 3alpha 7alpha Dihydroxy 5beta 24 oxocholestanoyl CoA  (cytosol_0)
   Genes: (fig|742726.3.peg.2638) or (fig|742726.3.peg.969)

678. 2 oxoglutarate synthase rev (modelA_rxn05939_c0)
   CO2 + H + Succinyl CoA + Reducedferredoxin ⇌ CoA + 2 Oxoglutarate + Oxidizedferredoxin  (cytosol_0)
   Genes: ((fig|742726.3.peg.2947) or (fig|742726.3.peg.1566)) or ((fig|742726.3.peg.2947) or (fig|742726.3.peg.1564)) or ((fig|742726.3.peg.1565) or (fig|742726.3.peg.2948))

679. LL 2 6 diaminoheptanedioate 2 oxoglutarate aminotransferase (modelA_rxn07441_c0)
   2 Oxoglutarate + LL 2 6 Diaminopimelate → H2O + L Glutamate + H + tetrahydrodipicolinate  (cytosol_0)
   Genes: fig|742726.3.peg.1687

680. Acetyl CoA maltose O acetyltransferase (modelA_rxn01133_c0)
   Acetyl CoA + Maltose → CoA + Acetyl maltose  (cytosol_0)
   Genes: (fig|742726.3.peg.1624) or (fig|742726.3.peg.2202)

681. Acetyl CoA cortisol O acetyltransferase (modelA_rxn02036_c0)
   Acetyl CoA + Cortisol ⇌ CoA + Cortell  (cytosol_0)
   Genes: RefSeq_._742726_._3_._ADLE01000018_._CDS_._88084_._88986_._fwd

682. Acetyl CoA histone acetyltransferase (modelA_rxn11984_c0)
   Acetyl CoA + Histone L lysine ⇌ CoA + Acetylhistone  (cytosol_0)
   Genes: RefSeq_._742726_._3_._ADLE01000008_._CDS_._205819_._206547_._rev

683. acetyl CoA deacetylcephalosporin C O acetyltransferase (modelA_rxn02198_c0)
   CoA + Cephalosporin C ⇌ Acetyl CoA + Deacetylcephalosporin C  (cytosol_0)
   Genes: RefSeq_._742726_._3_._ADLE01000018_._CDS_._292209_._293471_._rev

684. b ketoacyl synthetase n C14 0 (modelA_rxn05744_c0)
   12 NADPH + Acetyl CoA + 17 H + 6 Malonyl CoA → 5 H2O + 12 NADP + 7 CoA + 6 CO2 + Myristic acid  (cytosol_0)
   Genes: unknown gene

685. Acetyl CoA D glucosamine 1 phosphate N acetyltransferase (modelA_rxn03638_c0)
   Acetyl CoA + D Glucosamine1 phosphate → CoA + H + N Acetyl D glucosamine1 phosphate  (cytosol_0)
   Genes: unknown gene

686. UTP N acetyl alpha D glucosamine 1 phosphate uridylyltransferase (modelA_rxn00293_c0)
   UTP + N Acetyl D glucosamine1 phosphate → PPi + UDP N acetylglucosamine  (cytosol_0)
   Genes: unknown gene

687. UDP N acetyl D glucosamine O glycosyl glycoprotein N acetyl D glucosamine to D galactose of beta D galactosyl 1 3 N acetyl D glucosaminyl 1 6 N acetyl D galactosaminyl R beta 1 3 N acetyl D glucosaminyltransferase (modelA_rxn11613_c0)
   UDP N acetylglucosamine + beta D Galactosyl 1 3 N acetyl beta D glucosaminyl 1 6 N acetyl D galactosaminyl R ⇌ UDP + N Acetyl beta D glucosaminyl 1 3 beta D galactosyl 1 3 N acetyl beta D glucosaminyl 1 6 N acetyl D galactosaminyl R  (cytosol_0)
   Genes: RefSeq_._742726_._3_._ADLE01000006_._CDS_._11862_._14216_._fwd

688. UDP N acetyl D glucosamine 2 epimerase (modelA_rxn00292_c0)
   H2O + UDP N acetylglucosamine → UDP + N Acetyl D mannosamine  (cytosol_0)
   Genes: RefSeq.742726.3.ADLE01000001.CDS.166806.167966.rev or RefSeq.742726.3.ADLE01000008.CDS.183430.184563.fwd or (fig|742726.3.peg.133)

689. N acetyl D glucosamine 2 epimerase (modelA_rxn00897_c0)
   N Acetyl D glucosamine ⇌ N Acetyl D mannosamine  (cytosol_0)
   Genes: fig|742726.3.peg.476

690. UDP N acetyl D glucosamine 4 epimerase (modelA_rxn00295_c0)
   UDP N acetylglucosamine ⇌ UDP N acetyl D galactosamine  (cytosol_0)
   Genes: (fig|742726.3.peg.2491) or RefSeq.742726.3.ADLE01000016.CDS.9250.10284.fwd

691. UDP N acetyl D glucosamine beta D glucuronosyl 1 3 beta D galactosyl 1 3 beta D galactosyl 1 4 beta D xylosyl proteoglycan (modelA_rxn07268_c0)
   UDP N acetylglucosamine + beta D Glucuronyl 1 3 D galactosylproteoglycan ⇌ UDP + alpha N Acetyl D glucosaminyl 1 4 beta D glucuronosyl 1 3 beta D galactosyl 1 3 beta D galactosyl 1 4 beta D xylosylproteoglycan  (cytosol_0)
   Genes: RefSeq_._742726_._3_._ADLE01000018_._CDS_._344252_._345364_._fwd

692. UDP N acetyl D glucosamine 2 epimerase (modelA_rxn00297_c0)
   UDP N acetylglucosamine ⇌ UDP N acetyl D mannosamine  (cytosol_0)
   Genes: RefSeq.742726.3.ADLE01000001.CDS.166806.167966.rev or RefSeq.742726.3.ADLE01000008.CDS.183430.184563.fwd or (fig|742726.3.peg.133)

693. UDP N acetyl D mannosamine NAD 1 oxidoreductase (modelA_rxn02377_c0)
   H2O + 2 NAD + UDP N acetyl D mannosamine ⇌ 2 NADH + 3 H + UDP N acetyl D mannosaminouronate  (cytosol_0)
   Genes: fig|742726.3.peg.141

694. 3 Hydroxytetradecanoly acyl carrier protein UDP N acetyl glucosamine 3 O 3 hydroxytetradecanoyltransferase (modelA_rxn06729_c0)
   UDP N acetylglucosamine + H + HMA → UDP 3 O beta hydroxymyristoyl N acetylglucosamine + ACP  (cytosol_0)
   Genes: (fig|742726.3.peg.1239) or (fig|742726.3.peg.1408)

695. UDP 3 O 3R 3 hydroxymyristoyl N acetylglucosamine amidohydrolase (modelA_rxn03146_c0)
   H2O + UDP 3 O beta hydroxymyristoyl N acetylglucosamine → Acetate + UDP 3 O beta hydroxymyristoyl D glucosamine  (cytosol_0)
   Genes: unknown gene

696. 3R 3 hydroxymyristoyl acyl carrier protein UDP 3 O 3R 3 hydroxymyristoyl alpha D glucosamine N acetyltransferase (modelA_rxn06723_c0)
   UDP 3 O beta hydroxymyristoyl D glucosamine + HMA → UDP 2 3 bis3 hydroxytetradecanoylglucosamine + ACP  (cytosol_0)
   Genes: (fig|742726.3.peg.1241) or RefSeq.742726.3.ADLE01000008.CDS.246117.247169.rev

697. UDP 2 3 bis3 hydroxytetradecanoylglucosamine 2 3 bis 3 hydroxytetradecanoyl alpha D glucosaminyl 1 phosphate 2 3 bis3 hydroxytetradecanoyl glucosaminyltransferase (modelA_rxn03159_c0)
   UDP 2 3 bis3 hydroxytetradecanoylglucosamine + Lipid X ⇌ UDP + Lipid A disaccharide  (cytosol_0)
   Genes: RefSeq.742726.3.ADLE01000016.CDS.63604.64734.rev or (fig|742726.3.peg.2533)

698. ATP 2 3 2 3 tetrakis3 hydroxytetradecanoyl D glucosaminyl beta D 1 6 glucosaminyl alpha phosphate 4 O phosphotransferase (modelA_rxn03181_c0)
   ATP + Lipid A disaccharide ⇌ ADP + H + Lipid IVA  (cytosol_0)
   Genes: RefSeq.742726.3.ADLE01000001.CDS.126242.127342.fwd or (fig|742726.3.peg.99)

699. UDP 2 3 bis3R 3 hydroxymyristoyl alpha D glucosamine 2 3 bis3R 3 hydroxymyristoyl beta D glucosaminyl 1 phosphate phosphohydrolase (modelA_rxn03130_c0)
   H2O + UDP 2 3 bis3 hydroxytetradecanoylglucosamine → 2 H + UMP + Lipid X  (cytosol_0)
   Genes: fig|742726.3.peg.2285

700. b ketoacyl synthetase n C18 1 (modelA_rxn10030_c0)
   15 NADPH + Acetyl CoA + 22 H + 8 Malonyl CoA → 7 H2O + 15 NADP + 9 CoA + 8 CO2 + octadecenoate  (cytosol_0)
   Genes: unknown gene

701. 1R 6R 6 hydroxy 2 succinylcyclohexa 2 4 diene 1 carboxylate hydrolyase 2 succinylbenzoate forming (modelA_rxn02832_c0)
   SHCHC → H2O + Succinylbenzoate  (cytosol_0)
   Genes: (fig|742726.3.peg.1372) or RefSeq.742726.3.ADLE01000008.CDS.380486.381535.fwd

702. O Succinylbenzoate CoA ligase AMP forming (modelA_rxn02831_c0)
   ATP + CoA + Succinylbenzoate → PPi + AMP + H + Succinylbenzoyl CoA  (cytosol_0)
   Genes: fig|742726.3.peg.1373

703. O Succinylbenzoyl CoA 1 4 dihydroxy 2 naphthoate lyase (modelA_rxn02898_c0)
   Succinylbenzoyl CoA → CoA + 1 4 Dihydroxy 2 naphthoate  (cytosol_0)
   Genes: (fig|742726.3.peg.1371) or RefSeq.742726.3.ADLE01000008.CDS.379661.380485.fwd

704. R06858 (modelA_rxn04673_c0)
   1 4 Dihydroxy 2 naphthoate + Phytyl diphosphate → CO2 + PPi + 2 H + Demethylphylloquinone  (cytosol_0)
   Genes: RefSeq_._742726_._3_._ADLE01000008_._CDS_._6464_._7348_._fwd

705. 4 2 carboxyphenyl 4 oxobutanoyl CoA dehydratase cyclizing (modelA_rxn05024_c0)
   H + Succinylbenzoyl CoA → H2O + 1 4 Dihydroxy 2 naphthoyl CoA  (cytosol_0)
   Genes: (fig|742726.3.peg.1371) or RefSeq.742726.3.ADLE01000008.CDS.379661.380485.fwd

706. aldehyde dehydrogenase glyoxylate NAD (modelA_rxn05734_c0)
   H2O + NAD + Glyoxalate ⇌ NADH + 2 H + Oxalate  (cytosol_0)
   Genes: fig|742726.3.peg.1879

707. 4 methyl 2 oxopentanoate NAD oxidoreductase CoA mehtylpropanoylating (modelA_rxn01207_c0)
   NAD + CoA + 4MOP → NADH + CO2 + Isovaleryl CoA  (cytosol_0)
   Genes: unknown gene

708. 2 dehydropantoate formaldehyde lyase 3 methyl 2 oxobutanoate forming (modelA_rxn00905_c0)
   2 Dehydropantoate ⇌ Formaldehyde + 3 Methyl 2 oxobutanoate  (cytosol_0)
   Genes: fig|742726.3.peg.576

709. formaldehyde NAD oxidoreductase mycothiol formylating (modelA_rxn03618_c0)
   NAD + Formaldehyde + Mycothiol ⇌ NADH + H + S Formylmycothiol  (cytosol_0)
   Genes: (fig|742726.3.peg.2615) or RefSeq.742726.3.ADLE01000017.CDS.53283.54287.rev

710. Xanthosine 5 phosphate phosphohydrolase (modelA_rxn01961_c0)
   H2O + XMP → Phosphate + Xanthosine  (cytosol_0)
   Genes: (fig|742726.3.peg.2310) or (fig|742726.3.peg.2311)

711. IMP NAD oxidoreductase (modelA_rxn00834_c0)
   H2O + NAD + IMP ⇌ NADH + H + XMP  (cytosol_0)
   Genes: RefSeq.742726.3.ADLE01000008.CDS.406084.407556.fwd or (fig|742726.3.peg.1394)

712. ATP cobinamide Cobeta adenosyltransferase (modelA_rxn05029_c0)
   ATP + H + Cobinamide → Triphosphate + Adenosyl cobinamide  (cytosol_0)
   Genes: unknown gene

713. R06558 (modelA_rxn04413_c0)
   GTP + Adenosyl cobinamide → GDP + H + Adenosyl cobinamide phosphate  (cytosol_0)
   Genes: unknown gene

714. R05222 (modelA_rxn03537_c0)
   GTP + Adenosyl cobinamide phosphate → PPi + H + Adenosylcobinamide GDP  (cytosol_0)
   Genes: unknown gene

715. Pantoate NADP 2 oxidoreductase (modelA_rxn01790_c0)
   NADP + Pantoate ⇌ NADPH + H + 2 Dehydropantoate  (cytosol_0)
   Genes: RefSeq.742726.3.ADLE01000008.CDS.31131.32177.rev or (fig|742726.3.peg.1064)

716. dihydrolipoylprotein NAD oxidoreductase (modelA_rxn06493_c0)
   NAD + Dihydrolipolprotein ⇌ NADH + H + Lipoylprotein  (cytosol_0)
   Genes: (fig|742726.3.peg.1533) or ((RefSeq.742726.3.ADLE01000009.CDS.21401.21778.rev or (fig|742726.3.peg.1536)) and unknown gene) or ((RefSeq.742726.3.ADLE01000009.CDS.21401.21778.rev or (fig|742726.3.peg.1536)) and (fig|742726.3.peg.1535) and (fig|742726.3.peg.1534))

717. S Adenosyl L methionine tRNA uridine 3 3 amino 3 carboxypropyltransferase (modelA_rxn06297_c0)
   S Adenosyl L methionine + tRNA uridine ⇌ 2 H + 5 Methylthioadenosine + tRNA 3 3 amino 3 carboxypropyl uridine  (cytosol_0)
   Genes: fig|742726.3.peg.811

718. S adenosyl L methionine S adenosyl L methionine 3 amino 3 carboxypropyltransferase (modelA_rxn00055_c0)
   3 S Adenosyl L methionine ⇌ 4 H + 3 5 Methylthioadenosine + Nicotianamine  (cytosol_0)
   Genes: fig|742726.3.peg.1441

719. S Adenosyl L methionine hydrolase (modelA_rxn00125_c0)
   H + 5 Methylthioadenosine + L Homoserine → H2O + S Adenosyl L methionine  (cytosol_0)
   Genes: unknown gene

720. S adenosyl L methionine uroporphyrin III C methyltransferase (modelA_rxn02287_c0)
   2 S Adenosyl L methionine + UroporphyrinogenIII → 2 S Adenosyl homocysteine + H + Precorrin 2  (cytosol_0)
   Genes: unknown gene

721. S Adenosyl L methionine uroporphyrin III C methyltransferase (modelA_rxn02774_c0)
   NAD + Precorrin 2 → NADH + 2 H + Sirohydrochlorin  (cytosol_0)
   Genes: unknown gene

722. S Adenosyl L methionine uroporphyrin III C methyltransferase (modelA_rxn02056_c0)
   Sirohydrochlorin + Fe2 → 2 H + Siroheme  (cytosol_0)
   Genes: unknown gene

723. S 3 methyl 2 oxopentanoate NAD 2 oxidoreductase CoA methylbutanoylating (modelA_rxn02269_c0)
   NAD + CoA + 3MOP → NADH + CO2 + 2 Methylbutyryl CoA  (cytosol_0)
   Genes: unknown gene

724. L serine ammonia lyase (modelA_rxn00165_c0)
   L Serine → NH3 + Pyruvate  (cytosol_0)
   Genes: (fig|742726.3.peg.1455) and (fig|742726.3.peg.1455)

725. IMP 1 2 hydrolase decyclizing (modelA_rxn00832_c0)
   H2O + IMP ⇌ FAICAR  (cytosol_0)
   Genes: (fig|742726.3.peg.576) and (fig|742726.3.peg.576)

726. 2 5 Diaminopyrimidine nucleoside triphosphate mutase (modelA_rxn03421_c0)
   2 5 Diaminopyrimidine nucleoside triphosphate ⇌ 2 5 Diamino 6 5 triphosphoryl 3 4 trihydroxy 2 oxopentyl amino 4 oxopyrimidine  (cytosol_0)
   Genes: fig|742726.3.peg.67

727. 2 Amino 4 hydroxy 6 erythro 1 2 3 trihydroxypropyl dihydropteridine triphosphate hydrolase (modelA_rxn03174_c0)
   2 5 Diamino 6 5 triphosphoryl 3 4 trihydroxy 2 oxopentyl amino 4 oxopyrimidine → H2O + 7 8 Dihydroneopterin 3 triphosphate  (cytosol_0)
   Genes: fig|742726.3.peg.67

728. 2 Amino 4 hydroxy 6 erythro 1 2 3 trihydroxypropyl dihydropteridine triphosphate phosphohydrolase alkaline optimum (modelA_rxn03167_c0)
   3 H2O + 7 8 Dihydroneopterin 3 triphosphate → 3 Phosphate + 3 H + Dihydroneopterin  (cytosol_0)
   Genes: (fig|742726.3.peg.1812) or (fig|742726.3.peg.2410) or (fig|742726.3.peg.2525)

729. 5 amino 6 D ribitylaminouracil butanedionetransferase (modelA_rxn03080_c0)
   4 1 D Ribitylamino 5 aminouracil + 3 4 dihydroxy 2 butanone4 phosphate ⇌ 2 H2O + Phosphate + H + 6 7 Dimethyl 8 1 D ribityllumazine  (cytosol_0)
   Genes: RefSeq.742726.3.ADLE01000018.CDS.260796.261287.fwd or (fig|742726.3.peg.2866)

730. 6 7 Dimethyl 8 1 D ribityllumazine 6 7 dimethyl 8 1 D ribityllumazine 2 3 butanediyltransferase (modelA_rxn00048_c0)
   H + 2 6 7 Dimethyl 8 1 D ribityllumazine → Riboflavin + 4 1 D Ribitylamino 5 aminouracil  (cytosol_0)
   Genes: fig|742726.3.peg.1040

731. reduced riboflavin NAD oxidoreductase (modelA_rxn08521_c0)
   NADH + 2 H + Riboflavin ⇌ NAD + Reduced riboflavin  (cytosol_0)
   Genes: fig|742726.3.peg.1351

732. ATP riboflavin 5 phosphotransferase (modelA_rxn00392_c0)
   ATP + Riboflavin ⇌ ADP + FMN + H  (cytosol_0)
   Genes: (fig|742726.3.peg.2825) and (fig|742726.3.peg.2825)

733. ATP FMN adenylyltransferase (modelA_rxn00122_c0)
   ATP + FMN → PPi + FAD  (cytosol_0)
   Genes: (fig|742726.3.peg.2825) and (fig|742726.3.peg.2825)

734. RXN 3341c (modelA_rxn11040_c0)
   NAD + 6 Phospho D gluconate ⇌ NADH + CO2 + D Ribulose5 phosphate  (cytosol_0)
   Genes: fig|742726.3.peg.580

735. D arabinose 5 phosphate aldose ketose isomerase (modelA_rxn01117_c0)
   D Ribulose5 phosphate → D Arabinose5 phosphate  (cytosol_0)
   Genes: unknown gene

736. nitric oxide NADPH2 oxygen oxidoreductase (modelA_rxn03991_c0)
   NADPH + 2 O2 + 2 NO → NADP + H + 2 Nitrate  (cytosol_0)
   Genes: unknown gene

737. Inosine 5 monophosphate phosphohydrolase (modelA_rxn00831_c0)
   H2O + IMP → Phosphate + Inosine  (cytosol_0)
   Genes: (fig|742726.3.peg.2310) or (fig|742726.3.peg.2311)

738. ATP nicotinamide nucleotide adenylyltransferase (modelA_rxn02155_c0)
   ATP + Nicotinate ribonucleotide ⇌ PPi + Deamido NAD  (cytosol_0)
   Genes: (fig|742726.3.peg.1796) or (fig|742726.3.peg.2770) or (fig|742726.3.peg.1796)

739. deamido NAD ammonia ligase AMP forming (modelA_rxn00138_c0)
   ATP + NH3 + Deamido NAD → NAD + PPi + AMP + 2 H  (cytosol_0)
   Genes: (fig|742726.3.peg.1359) or RefSeq.742726.3.ADLE01000011.CDS.270907.274599.fwd

740. melibiose galactohydrolase (modelA_rxn00817_c0)
   H2O + Melibiose ⇌ D Glucose + Galactose  (cytosol_0)
   Genes: (fig|742726.3.peg.2381) or (fig|742726.3.peg.2374) or (fig|742726.3.peg.937)

741. beta glucosidase methyl alpha D glucoside (modelA_rxn09978_c0)
   H2O + alpha Methyl D glucoside ⇌ D Glucose + Methanol  (cytosol_0)
   Genes: (fig|742726.3.peg.2336) or (fig|742726.3.peg.2965) or (fig|742726.3.peg.1374) or (fig|742726.3.peg.44) or (fig|742726.3.peg.470) or (fig|742726.3.peg.42)

742. ATP D glucose 6 phosphotransferase (modelA_rxn00216_c0)
   ATP + D Glucose ⇌ ADP + H + D glucose 6 phosphate  (cytosol_0)
   Genes: fig|742726.3.peg.1163

743. alpha D Glucose 6 phosphate ketol isomerase (modelA_rxn01977_c0)
   D glucose 6 phosphate ⇌ beta D Glucose 6 phosphate  (cytosol_0)
   Genes: RefSeq.742726.3.ADLE01000001.CDS.772878.774221.fwd or (fig|742726.3.peg.693)

744. ATP beta D glucose 6 phosphotransferase (modelA_rxn01169_c0)
   ATP + beta D Glucose ⇌ ADP + H + beta D Glucose 6 phosphate  (cytosol_0)
   Genes: fig|742726.3.peg.1163

745. beta D Glucose 1 phosphate 1 6 phosphomutase (modelA_rxn01967_c0)
   beta D Glucose 1 phosphate ⇌ beta D Glucose 6 phosphate  (cytosol_0)
   Genes: (fig|742726.3.peg.699) or (fig|742726.3.peg.699)

746. beta D Glucose 6 phosphate NADP 1 oxoreductase (modelA_rxn01975_c0)
   NADP + beta D Glucose 6 phosphate ⇌ NADPH + H + 6 phospho D glucono 1 5 lactone  (cytosol_0)
   Genes: (fig|742726.3.peg.581) or RefSeq.742726.3.ADLE01000001.CDS.653925.655430.fwd

747. 6 Phospho D glucono 1 5 lactone lactonohydrolase (modelA_rxn01476_c0)
   H2O + 6 phospho D glucono 1 5 lactone → H + 6 Phospho D gluconate  (cytosol_0)
   Genes: (fig|742726.3.peg.582) or RefSeq.742726.3.ADLE01000001.CDS.655447.656181.fwd

748. 6 phospho D gluconate NADP 2 oxidoreductase decarboxylating (modelA_rxn01115_c0)
   NADP + 6 Phospho D gluconate → NADPH + CO2 + D Ribulose5 phosphate  (cytosol_0)
   Genes: fig|742726.3.peg.580

749. D glucose 6 phosphate NADP 1 oxidoreductase (modelA_rxn00604_c0)
   NADP + D glucose 6 phosphate ⇌ NADPH + H + 6 phospho D glucono 1 5 lactone  (cytosol_0)
   Genes: (fig|742726.3.peg.581) or RefSeq.742726.3.ADLE01000001.CDS.653925.655430.fwd

750. alpha D Glucose 1 phosphate 1 6 phosphomutase (modelA_rxn00704_c0)
   Glucose 1 phosphate ⇌ D glucose 6 phosphate  (cytosol_0)
   Genes: (fig|742726.3.peg.402) or (fig|742726.3.peg.699)

751. UDP glucose D glucose 6 phosphate 1 alpha D glucosyltransferase (modelA_rxn00605_c0)
   UDP glucose + D glucose 6 phosphate ⇌ UDP + Trehalose 6 phosphate  (cytosol_0)
   Genes: fig|742726.3.peg.817

752. Trehalose 6 phosphate phosphohydrolase (modelA_rxn02004_c0)
   H2O + Trehalose 6 phosphate → Phosphate + TRHL  (cytosol_0)
   Genes: fig|742726.3.peg.817

753. alpha alpha Trehalose 6 phosphate phosphoglucohydrolase (modelA_rxn00606_c0)
   D Glucose + D glucose 6 phosphate → H2O + Trehalose 6 phosphate  (cytosol_0)
   Genes: unknown gene

754. beta glucosidase (modelA_rxn09979_c0)
   H2O + beta Methylglucoside ⇌ D Glucose + Methanol  (cytosol_0)
   Genes: (fig|742726.3.peg.2336) or (fig|742726.3.peg.2965) or (fig|742726.3.peg.1374) or (fig|742726.3.peg.44) or (fig|742726.3.peg.470) or (fig|742726.3.peg.42)

755. 1 4 beta D Glucan glucohydrolase (modelA_rxn03488_c0)
   H2O + Cellohexaose ⇌ D Glucose + Cellopentaose  (cytosol_0)
   Genes: fig|742726.3.peg.40

756. D glucose 1 epimerase (modelA_rxn01171_c0)
   D Glucose ⇌ beta D Glucose  (cytosol_0)
   Genes: (fig|742726.3.peg.1724) or (fig|742726.3.peg.2373)

757. 3 Ketolactose galactohydrolase (modelA_rxn03273_c0)
   H2O + 3 Ketolactose ⇌ beta D Glucose + 3 Keto beta D galactose  (cytosol_0)
   Genes: (fig|742726.3.peg.725) or (fig|742726.3.peg.738) or (fig|742726.3.peg.511) or (fig|742726.3.peg.2871) or (fig|742726.3.peg.2376)

758. Amylomaltase maltohexaose (modelA_rxn08129_c0)
   Maltose + Maltohexaose ⇌ D Glucose + Maltoheptaose  (cytosol_0)
   Genes: fig|742726.3.peg.1440

759. Gal beta1 3GalNAc beta1 4Gal beta1 4Glc beta1 1Cer galactohydrolase (modelA_rxn03462_c0)
   H2O + GA1 ⇌ Galactose + GA2  (cytosol_0)
   Genes: (fig|742726.3.peg.725) or (fig|742726.3.peg.738) or (fig|742726.3.peg.511) or (fig|742726.3.peg.2871) or (fig|742726.3.peg.2376)

760. ATP D galactose 1 phosphotransferase (modelA_rxn00808_c0)
   ATP + Galactose ⇌ ADP + H + D Galactose 1 phosphate  (cytosol_0)
   Genes: RefSeq.742726.3.ADLE01000011.CDS.104158.105309.rev or (fig|742726.3.peg.1723)

761. D Galactosyl N acetyl D galactosaminyl N acetylneuraminyl D galactosyl D glucosylceramide galactohydrolase (modelA_rxn11612_c0)
   H2O + GM1 ⇌ Galactose + GM2  (cytosol_0)
   Genes: (fig|742726.3.peg.725) or (fig|742726.3.peg.738) or (fig|742726.3.peg.511) or (fig|742726.3.peg.2871) or (fig|742726.3.peg.2376)

762. R04634 (modelA_rxn06752_c0)
   H2O + GM2 ⇌ Neu5Ac + GA2  (cytosol_0)
   Genes: (fig|742726.3.peg.2336) or (fig|742726.3.peg.2965) or (fig|742726.3.peg.1374) or (fig|742726.3.peg.44) or (fig|742726.3.peg.470) or (fig|742726.3.peg.42)

763. Acylneuraminyl hydrolase (modelA_rxn02821_c0)
   Neu5Ac + Cerebroside ⇌ H2O + GM4  (cytosol_0)
   Genes: (fig|742726.3.peg.2336) or (fig|742726.3.peg.2965) or (fig|742726.3.peg.1374) or (fig|742726.3.peg.44) or (fig|742726.3.peg.470) or (fig|742726.3.peg.42)

764. R03491 (modelA_rxn06394_c0)
   Neu5Ac + LacCer ⇌ H2O + GM3  (cytosol_0)
   Genes: (fig|742726.3.peg.2336) or (fig|742726.3.peg.2965) or (fig|742726.3.peg.1374) or (fig|742726.3.peg.44) or (fig|742726.3.peg.470) or (fig|742726.3.peg.42)

765. R05117 (modelA_rxn03467_c0)
   H2O + GT1b ⇌ Neu5Ac + GD1b  (cytosol_0)
   Genes: (fig|742726.3.peg.2336) or (fig|742726.3.peg.2965) or (fig|742726.3.peg.1374) or (fig|742726.3.peg.44) or (fig|742726.3.peg.470) or (fig|742726.3.peg.42)

766. R04650 (modelA_rxn06760_c0)
   Neu5Ac + GM1 ⇌ H2O + GD1a  (cytosol_0)
   Genes: (fig|742726.3.peg.2336) or (fig|742726.3.peg.2965) or (fig|742726.3.peg.1374) or (fig|742726.3.peg.44) or (fig|742726.3.peg.470) or (fig|742726.3.peg.42)

767. Acylneuraminyl hydrolase (modelA_rxn03465_c0)
   Neu5Ac + GT1b ⇌ H2O + GQ1  (cytosol_0)
   Genes: (fig|742726.3.peg.2336) or (fig|742726.3.peg.2965) or (fig|742726.3.peg.1374) or (fig|742726.3.peg.44) or (fig|742726.3.peg.470) or (fig|742726.3.peg.42)

768. cellobiose glucohydrolase (modelA_rxn00020_c0)
   H2O + CELB → 2 beta D Glucose  (cytosol_0)
   Genes: (fig|742726.3.peg.2336) or (fig|742726.3.peg.2965) or (fig|742726.3.peg.1374) or (fig|742726.3.peg.44) or (fig|742726.3.peg.470) or (fig|742726.3.peg.42)

769. cellobiose glucohydrolase (modelA_rxn00222_c0)
   H2O + CELB → 2 D Glucose  (cytosol_0)
   Genes: ((fig|742726.3.peg.2336) or (fig|742726.3.peg.2965) or (fig|742726.3.peg.1374) or (fig|742726.3.peg.44) or (fig|742726.3.peg.470) or (fig|742726.3.peg.42)) or (fig|742726.3.peg.40)

770. R06099 (modelA_rxn02409_c0)
   H2O + LacCer ⇌ beta D Galactose + Glucocerebroside  (cytosol_0)
   Genes: (fig|742726.3.peg.725) or (fig|742726.3.peg.738) or (fig|742726.3.peg.511) or (fig|742726.3.peg.2871) or (fig|742726.3.peg.2376)

771. ATP CMP phosphotransferase (modelA_rxn00364_c0)
   ATP + CMP + H ⇌ ADP + CDP  (cytosol_0)
   Genes: (fig|742726.3.peg.814) or (fig|742726.3.peg.442) or RefSeq.742726.3.ADLE01000006.CDS.10103.10816.fwd

772. FACOAL160ISO (modelA_rxn05250_c0)
   ATP + CoA + fa6 → PPi + AMP + fa6coa  (cytosol_0)
   Genes: (fig|742726.3.peg.1577) or (fig|742726.3.peg.2412) or (fig|742726.3.peg.2600)

773. R03367 (modelA_rxn02415_c0)
   H + Caffeate ⇌ CO2 + 3 4 Dihydroxystyrene  (cytosol_0)
   Genes: RefSeq_._742726_._3_._ADLE01000008_._CDS_._234677_._236353_._rev

774. GDP mannose 4 6 hydro lyase GDP 4 dehydro 6 deoxy D mannose forming (modelA_rxn00642_c0)
   GDP mannose → H2O + GDP 4 dehydro D rhamnose  (cytosol_0)
   Genes: (fig|742726.3.peg.1762) or RefSeq.742726.3.ADLE01000011.CDS.141813.142901.rev

775. maltose glucohydrolase (modelA_rxn00022_c0)
   H2O + Maltose → 2 D Glucose  (cytosol_0)
   Genes: ((fig|742726.3.peg.1197) or (fig|742726.3.peg.689) or (fig|742726.3.peg.2334)) or ((fig|742726.3.peg.696) or (fig|742726.3.peg.1837) or (fig|742726.3.peg.1154))

776. UDP apiose apigenin 7 O beta D glucoside 2 O beta D apiofuranosyltransferase (modelA_rxn03120_c0)
   UDP apiose + Cosmetin ⇌ UDP + Apiin  (cytosol_0)
   Genes: fig|742726.3.peg.334

777. trans 2 Methyl 5 isopropylhexa 2 5 dienal dehydrogenase (modelA_rxn04271_c0)
   H2O + NAD + trans 2 Methyl 5 isopropylhexa 2 5 dienal ⇌ NADH + 2 H + trans 2 Methyl 5 isopropylhexa 2 5 dienoic acid  (cytosol_0)
   Genes: (fig|742726.3.peg.2615) or RefSeq.742726.3.ADLE01000017.CDS.53283.54287.rev

778. DNA replication (modelA_rxn13783_c0)
   → DNA replication  (cytosol_0)
   Genes: (fig|742726.3.peg.1667) and (fig|742726.3.peg.2636) and (RefSeq.742726.3.ADLE01000009.CDS.13045.15360.rev or (fig|742726.3.peg.1947) or (fig|742726.3.peg.1250) or (fig|742726.3.peg.1531)) and unknown genes and (fig|742726.3.peg.1679) and ((fig|742726.3.peg.172) or (fig|742726.3.peg.169) or (fig|742726.3.peg.2519)) and unknown genes and ((fig|742726.3.peg.2366) or RefSeq.742726.3.ADLE01000015.CDS.229604.230059.fwd) and unknown gene and (fig|742726.3.peg.1149) and unknown gene and (fig|742726.3.peg.2628) and (RefSeq.742726.3.ADLE01000017.CDS.95221.97551.rev or (fig|742726.3.peg.2650)) and (RefSeq.742726.3.ADLE01000008.CDS.459125.460522.fwd or (fig|742726.3.peg.1437)) and (fig|742726.3.peg.870) and (fig|742726.3.peg.1882) and (fig|742726.3.peg.65) and (fig|742726.3.peg.2281) and unknown gene and RefSeq.742726.3.ADLE01000001.CDS.677387.679390.rev and (fig|742726.3.peg.617)

779. ATP guanidinoethyyl methyl phosphate phosphotransferase (modelA_rxn03046_c0)
   ATP + Guanidinoethyl methyl phosphate ⇌ ADP + H + N Phosphoguanidinoethyl methyl phosphate  (cytosol_0)
   Genes: fig|742726.3.peg.1707

780. UDP glucose NAD 6 oxidoreductase (modelA_rxn00211_c0)
   H2O + 2 NAD + UDP glucose ⇌ 2 NADH + 3 H + UDPglucuronate  (cytosol_0)
   Genes: fig|742726.3.peg.1117

781. UDP glucuronate 4 epimerase (modelA_rxn01008_c0)
   UDPglucuronate ⇌ UDPgalacturonate  (cytosol_0)
   Genes: RefSeq.742726.3.ADLE01000001.CDS.447737.448150.rev or (fig|742726.3.peg.418)

782. 2 Deoxycytidine 5 monophosphate phosphohydrolase (modelA_rxn01218_c0)
   H2O + dCMP → Phosphate + Deoxycytidine  (cytosol_0)
   Genes: (fig|742726.3.peg.2310) or (fig|742726.3.peg.2311)

783. Deoxycytidine aminohydrolase (modelA_rxn01800_c0)
   H2O + H + Deoxycytidine → NH3 + Deoxyuridine  (cytosol_0)
   Genes: (RefSeq.742726.3.ADLE01000006.CDS.69565.70047.fwd or (fig|742726.3.peg.869)) or (fig|742726.3.peg.1351)

784. D threo 2 4 diaminopentanoate NAD oxidoreductase deaminating (modelA_rxn02930_c0)
   H2O + NAD + 2 4 Diaminopentanoate ⇌ NADH + NH3 + H + 2 Amino 4 oxopentanoate  (cytosol_0)
   Genes: RefSeq_._742726_._3_._ADLE01000008_._CDS_._80205_._81101_._fwd

785. D threo 2 4 diaminopentanoate NADP oxidoreductasedeaminating (modelA_rxn02931_c0)
   H2O + NADP + 2 4 Diaminopentanoate ⇌ NADPH + NH3 + H + 2 Amino 4 oxopentanoate  (cytosol_0)
   Genes: RefSeq_._742726_._3_._ADLE01000008_._CDS_._80205_._81101_._fwd

786. Deoxylimonate A ring lactonohydrolase (modelA_rxn06488_c0)
   H2O + Deoxylimonate ⇌ H + Deoxylimononic acid D ring lactone  (cytosol_0)
   Genes: fig|742726.3.peg.1457

787. succinate dehyrdogenase (modelA_rxn10126_c0)
   FADH2 + Ubiquinone 8 → FAD + H + Ubiquinol 8  (cytosol_0)
   Genes: (fig|742726.3.peg.2755) and (fig|742726.3.peg.2756)

788. 4 hydroxy 3 polyprenylbenzoate carboxy lyase (modelA_rxn11642_c0)
   CO2 + 2 Polyprenylphenol ⇌ H + 4 Hydroxy 3 polyprenylbenzoate  (cytosol_0)
   Genes: RefSeq_._742726_._3_._ADLE01000008_._CDS_._234677_._236353_._rev

789. Creatinine iminohydrolase (modelA_rxn02090_c0)
   H2O + H + Creatinine ⇌ NH3 + N Methylhydantoin  (cytosol_0)
   Genes: fig|742726.3.peg.2217

790. ATP nucleoside phosphate phosphotransferase (modelA_rxn05814_c0)
   ATP + Nucleoside phosphate ⇌ ADP + NDP  (cytosol_0)
   Genes: RefSeq.742726.3.ADLE01000011.CDS.176065.176637.fwd or (fig|742726.3.peg.1795)

791. diacylglycerol kinase n C14 1 (modelA_rxn08296_c0)
   ATP + 1 2 Diacyl sn glycerol ditetradec 7 enoyl ⇌ ADP + 1 2 ditetradec 7 enoyl sn glycerol 3 phosphate  (cytosol_0)
   Genes: fig|742726.3.peg.2258

792. ATP branched chain fatty acid 1 phosphotransferase (modelA_rxn02812_c0)
   ATP + H + Isobutyrate ⇌ ADP + 2 Methylpropionyl phosphate  (cytosol_0)
   Genes: RefSeq_._742726_._3_._ADLE01000007_._CDS_._8647_._11082_._rev or RefSeq_._742726_._3_._ADLE01000011_._CDS_._13717_._15036_._fwd or RefSeq_._742726_._3_._ADLE01000011_._CDS_._82977_._84308_._fwd

793. alpha amino acid NAD oxidoreductase deaminating (modelA_rxn05778_c0)
   H2O + NAD + alpha Amino acid ⇌ NADH + NH3 + 2 Oxo acid  (cytosol_0)
   Genes: RefSeq_._742726_._3_._ADLE01000008_._CDS_._80205_._81101_._fwd

794. alpha amino acid NADP oxidoreductase deaminating (modelA_rxn05779_c0)
   H2O + NADP + alpha Amino acid ⇌ NADPH + NH3 + 2 Oxo acid  (cytosol_0)
   Genes: RefSeq_._742726_._3_._ADLE01000008_._CDS_._80205_._81101_._fwd

795. R07763 (modelA_rxn07577_c0)
   NADPH + H + 3 Oxostearoyl acp ⇌ NADP + 3 Hydroxystearoyl acp  (cytosol_0)
   Genes: RefSeq_._742726_._3_._ADLE01000014_._CDS_._115530_._116309_._rev

796. ATP shikimate 3 phosphotransferase (modelA_rxn01739_c0)
   ATP + Shikimate ⇌ ADP + H + 3 phosphoshikimate  (cytosol_0)
   Genes: fig|742726.3.peg.2945

797. LL 2 6 Diaminoheptanedioate 2 epimerase (modelA_rxn01974_c0)
   LL 2 6 Diaminopimelate ⇌ meso 2 6 Diaminopimelate  (cytosol_0)
   Genes: (fig|742726.3.peg.1688) or RefSeq.742726.3.ADLE01000011.CDS.57321.58160.rev

798. meso 2 6 diaminoheptanedioate NADP oxidoreductase deaminating (modelA_rxn01991_c0)
   H2O + NADP + meso 2 6 Diaminopimelate ⇌ NADPH + NH3 + H + L 2 Amino 6 oxopimelate  (cytosol_0)
   Genes: (fig|742726.3.peg.1108) or RefSeq.742726.3.ADLE01000016.CDS.21887.23221.fwd

799. R04336 (modelA_rxn03012_c0)
   L 2 Amino 6 oxopimelate → H2O + H + tetrahydrodipicolinate  (cytosol_0)
   Genes: unknown gene

800. ATP L arabinose 1 phosphotransferase (modelA_rxn01287_c0)
   ATP + L Arabinose ⇌ ADP + H + beta L Arabinose 1 phosphate  (cytosol_0)
   Genes: RefSeq.742726.3.ADLE01000007.CDS.185863.187344.rev or (fig|742726.3.peg.991)

801. guanosine 3 5 bisdiphosphate 3 diphosphohydrolase (modelA_rxn00242_c0)
   H2O + Guanosine 3 5 bisdiphosphate → PPi + GDP  (cytosol_0)
   Genes: fig|742726.3.peg.821